1549855.20 (emmamglass/ProbioticsAndWomensHealth): Pyrimidine metabolism
Organism: Haematospirillum jordaniae
64 reactions and 43 genes.
The model file names no subsystems; reactions are grouped by the subsystem or pathway that their identifiers have in BiGG, VMH, KEGG or MetaCyc, so a group may be only a fragment of its pathway.
Identifiers like vpn:A21D_00711 are KEGG genes, often of other species, which seem to stand in for this genome's matching genes.

- dCMP + H2O => Deoxycytidine + Phosphate in the cytosol. 5'-Nucleotidase (Dcmp) (EC 3.1.3.-, 3.1.3.5), encoded by vpn:A21D_00711 or mdv:C5Q96_06450 or hjo:AY555_08610.
- H2O + H+ + Deoxycytidine <=> NH3 + Deoxyuridine in the cytosol. Deoxycytidine aminohydrolase (EC 3.5.4.14, 3.5.4.5), encoded by dau:Daud_2046 or hjo:AY555_07090.
- Phosphate + Deoxyuridine <=> Uracil + deoxyribose-1-phosphate in the cytosol. deoxyuridine:orthophosphate 2-deoxy-D-ribosyltransferase (EC 2.4.2.1, 2.4.2.23, 2.4.2.3), encoded by hjo:AY555_07085.
- Phosphate + Uridine <=> Uracil + Ribose 1-phosphate in the cytosol. Uridine:Phosphate Alpha-D-Ribosyltransferase (EC 2.4.2.2, 2.4.2.3), encoded by hjo:AY555_07085.
- Uracil + PRPP => PPi + H+ + UMP in the cytosol. UMP diphosphorylase (EC 2.4.2.9), encoded by hjo:AY555_02220.
- UMP + H2O => Uridine + Phosphate in the cytosol. Rxnqt-4150 (EC 3.1.3.5), encoded by vpn:A21D_00711 or mdv:C5Q96_06450 or hjo:AY555_08610.
- H2O + H+ + Cytidine <=> NH3 + Uridine in the cytosol. Cytidine Deaminase (EC 3.5.4.5), encoded by dau:Daud_2046 or hjo:AY555_07090.
- ITP + Uridine <=> IDP + H+ + UMP in the cytosol. ITP:uridine 5'-phosphotransferase (EC 2.7.1.48), encoded by dfs:HGD76_05400.
- ITP + Cytidine <=> CMP + H+ + IDP in the cytosol. ITP:cytidine 5'-phosphotransferase (EC 2.7.1.48), encoded by dfs:HGD76_05400.
- ATP + H+ + UMP <=> ADP + UDP in the cytosol. Ump Kinase (EC 2.7.4.14, 2.7.4.22, 2.7.4.4), encoded by hjo:AY555_07760 or hjo:AY555_02660 or rgn:RGna_17150.
- Uridine + dUTP <=> H+ + UMP + dUDP in the cytosol. dUTP:uridine 5'-phosphotransferase (EC 2.7.1.48), encoded by dfs:HGD76_05400.
- dGTP + Uridine <=> H+ + UMP + dGDP in the cytosol. dGTP:uridine 5'-phosphotransferase (EC 2.7.1.48), encoded by dfs:HGD76_05400.
- GTP + Uridine <=> GDP + H+ + UMP in the cytosol. GTP:uridine 5'-phosphotransferase (EC 2.7.1.48), encoded by dfs:HGD76_05400.
- UTP + Uridine <=> UDP + H+ + UMP in the cytosol. UTP:uridine 5'-phosphotransferase (EC 2.7.1.48), encoded by dfs:HGD76_05400.
- Uridine + dCTP <=> H+ + UMP + dCDP in the cytosol. dCTP:uridine 5'-phosphotransferase (EC 2.7.1.48), encoded by dfs:HGD76_05400.
- Uridine + TTP <=> H+ + UMP + dTDP in the cytosol. dTTP:uridine 5'-phosphotransferase (EC 2.7.1.48), encoded by dfs:HGD76_05400.
- ATP + Uridine <=> ADP + H+ + UMP in the cytosol. ATP:uridine 5'-phosphotransferase (EC 2.7.1.48), encoded by dfs:HGD76_05400.
- dATP + Uridine <=> H+ + UMP + dADP in the cytosol. dATP:uridine 5'-phosphotransferase (EC 2.7.1.48), encoded by dfs:HGD76_05400.
- dATP + Cytidine <=> CMP + H+ + dADP in the cytosol. dATP:cytidine 5'-phosphotransferase (EC 2.7.1.48), encoded by dfs:HGD76_05400.
- TTP + Cytidine <=> dTDP + CMP + H+ in the cytosol. dTTP:cytidine 5'-phosphotransferase (EC 2.7.1.48), encoded by dfs:HGD76_05400.
- ATP + dTDP <=> ADP + TTP in the cytosol. Dtdp Phosphotransferase (EC 2.7.4.6), encoded by hjo:AY555_05725.
- ATP + H+ + dTMP <=> ADP + dTDP in the cytosol. Thymidylate Kinase (EC 2.7.4.12, 2.7.4.13, 2.7.4.9), encoded by hjo:AY555_08455.
- CDP + trdrd <=> dCDP + H2O + trdox in the cytosol. 2'-Deoxycytidine diphosphate:oxidized-thioredoxin 2'-oxidoreductase (EC 1.17.4.1), encoded by hjo:AY555_01125 or hjo:AY555_09265 or hjo:AY555_01120.
- dCTP + Cytidine <=> CMP + H+ + dCDP in the cytosol. dCTP:cytidine 5'-phosphotransferase (EC 2.7.1.48), encoded by dfs:HGD76_05400.
- ATP + H+ + dCMP <=> ADP + dCDP in the cytosol. Cytidylate Kinase (EC 2.7.4.14, 2.7.4.25), encoded by hjo:AY555_02660 or rgn:RGna_17150.
- ATP + dCDP <=> ADP + dCTP in the cytosol. Dcdp Phosphotransferase (EC 2.7.4.6), encoded by hjo:AY555_05725.
- dCTP + H2O + H+ <=> NH3 + dUTP in the cytosol. Dctp Deaminase (EC 3.5.4.13), encoded by hjo:AY555_06600.
- dUTP + H2O => PPi + 2 H+ + dUMP in the cytosol. Dutp Pyrophosphatase (EC 3.6.1.19, 3.6.1.23), encoded by hjo:AY555_03695 or gct:GC56T3_0826 or hjo:AY555_04070.
- dUMP + H2O => Deoxyuridine + Phosphate in the cytosol. 5'-Nucleotidase (Dump) (EC 3.1.3.5), encoded by vpn:A21D_00711 or mdv:C5Q96_06450 or hjo:AY555_08610.
- 5-10-Methylenetetrahydrofolate + dUMP => dTMP + Dihydrofolate in the cytosol. 5,10-Methylenetetrahydrofolate:dUMP C-methyltransferase (EC 2.1.1.45), encoded by hjo:AY555_05685.
- dTMP + H2O => Thymidine + Phosphate in the cytosol. 5'-nucleotidase (dTMP) (EC 3.1.3.35, 3.1.3.5), encoded by vpn:A21D_00711 or mdv:C5Q96_06450 or hjo:AY555_08610.
- ATP + H+ + dUMP <=> ADP + dUDP in the cytosol. ATP:dUMP phosphotransferase (EC 2.7.4.4, 2.7.4.9), encoded by hjo:AY555_08455.
- UDP + trdrd <=> dUDP + H2O + trdox in the cytosol. 2'-Deoxyuridine 5'-diphosphate:oxidized-thioredoxin (EC 1.17.4.1), encoded by hjo:AY555_01125 or hjo:AY555_09265 or hjo:AY555_01120.
- dUTP + Cytidine <=> CMP + H+ + dUDP in the cytosol. dUTP:cytidine 5'-phosphotransferase (EC 2.7.1.48), encoded by dfs:HGD76_05400.
- ATP + dUDP <=> ADP + dUTP in the cytosol. Dudp Phosphotransferase (EC 2.7.4.6), encoded by hjo:AY555_05725.
- trdox + NADPH + H+ <=> trdrd + NADP in the cytosol. Thioredoxin Reductase (Nadph) (EC 1.6.4.5, 1.8.1.9), encoded by hjo:AY555_01315 or ipo:Ilyop_2474 or msp:Mspyr1_52030 or hjo:AY555_04130 or acti:UA75_19430.
- dGTP + Cytidine <=> CMP + H+ + dGDP in the cytosol. dGTP:cytidine 5'-phosphotransferase (EC 2.7.1.48), encoded by dfs:HGD76_05400.
- 2',3'-Cyclic UMP + H2O <=> 3'-UMP + H+ in the cytosol. 2',3'-Cyclic UMP 3'-nucleotidohydrolase (EC 3.1.4.16), encoded by vpn:A21D_00711.
- H2O + 3'-UMP => Phosphate + Uridine in the cytosol. 3'-nucleotidase (3'-UMP) (EC 3.1.3.6), encoded by vpn:A21D_00711.
- H2O + CMP => Cytidine + Phosphate in the cytosol. Cytidine-5'-Monophosphate Phosphohydrolase (EC 3.1.3.5, 3.1.3.91), encoded by vpn:A21D_00711 or mdv:C5Q96_06450 or hjo:AY555_08610.
- UTP + Cytidine <=> UDP + CMP + H+ in the cytosol. UTP:cytidine 5'-phosphotransferase (EC 2.7.1.48), encoded by dfs:HGD76_05400.
- ATP + Cytidine <=> ADP + CMP + H+ in the cytosol. ATP:cytidine 5'-phosphotransferase (EC 2.7.1.-, 2.7.1.213, 2.7.1.48), encoded by dfs:HGD76_05400.
- GTP + Cytidine <=> GDP + CMP + H+ in the cytosol. GTP:cytidine 5'-phosphotransferase (EC 2.7.1.-, 2.7.1.48), encoded by dfs:HGD76_05400.
- 2',3'-Cyclic CMP + H2O <=> 3'-CMP + H+ in the cytosol. 2',3'-Cyclic CMP 3'-nucleotidohydrolase (EC 3.1.4.16), encoded by vpn:A21D_00711.
- H2O + 3'-CMP => Phosphate + Cytidine in the cytosol. 3'-nucleotidase (3'-cMP) (EC 3.1.3.6), encoded by vpn:A21D_00711.
- H2O + UDP-glucose => 2 H+ + Glucose-1-phosphate + UMP in the cytosol. Udpglucose Pyrophosphohydrolase (EC 3.6.1.45, 3.6.1.8, 3.6.1.9), encoded by hjo:AY555_08560.
- Hydracrylic acid + NADP <=> 3-Oxopropanoate + NADPH + H+ in the cytosol. 3-Hydroxypropionate:Nadp+ Oxidoreductase (EC 1.1.1.-, 1.1.1.298), encoded by hjo:AY555_02995 or mmas:MYMAC_006564.
- Orotidylic acid + PPi + H+ <=> PRPP + Orotate in the cytosol. OPRT (EC 2.4.2.10), encoded by hjo:AY555_06940.
- S-Dihydroorotate + NAD <=> Orotate + NADH + H+ in the cytosol. (S)-Dihydroorotate:Nad+ Oxidoreductase (EC 1.3.1.14, 1.3.3.2), encoded by psyt:DSAG12_00285.
- Chinone + S-Dihydroorotate <=> Quinol + Orotate in the cytosol. (S)-dihydroorotate:quinone oxidoreductase (EC 1.3.5.2), encoded by hjo:AY555_00590.
- H2O + 2 ATP + L-Glutamine + H2CO3 => 2 ADP + Phosphate + L-Glutamate + 2 H+ + Carbamoylphosphate in the cytosol. CARBPSYN-RXN (EC 6.3.5.5), encoded by haxi:HAALTHF_04080n or hjo:AY555_01290 or hjo:AY555_01285.
- L-Aspartate + Carbamoylphosphate => Phosphate + H+ + N-Carbamoyl-L-aspartate in the cytosol. ASPCARBTRANS-RXN (EC 2.1.3.2), encoded by hjo:AY555_09130.
- N-Carbamoyl-L-aspartate + H+ <=> H2O + S-Dihydroorotate in the cytosol. Dihydroorotase (EC 3.5.2.3), encoded by hjo:AY555_09675 or hjo:AY555_09135.
- ATP + CMP + H+ <=> ADP + CDP in the cytosol. Cytidylate Kinase (EC 2.7.4.14, 2.7.4.25), encoded by hjo:AY555_02660 or rgn:RGna_17150.
- ATP + CDP <=> ADP + CTP in the cytosol. ATP:CDP phosphotransferase (EC 2.7.4.6), encoded by hjo:AY555_05725.
- CTP + H2O => PPi + CMP + 2 H+ in the cytosol. Ctp Diphosphohydrolase (Diphosphate-Forming) (EC 3.6.1.-, 3.6.1.65, 3.6.1.8), encoded by hjo:AY555_08560.
- H2O + CTP + H+ <=> NH3 + UTP in the cytosol. CTP aminohydrolase (EC 3.5.4.13), encoded by hjo:AY555_06600.
- H2O + UTP => PPi + 2 H+ + UMP in the cytosol. Uridine triphosphate pyrophosphohydrolase (EC 3.6.1.19, 3.6.1.8), encoded by hjo:AY555_08560.
- H2O + ATP + L-Glutamine + UTP => ADP + Phosphate + L-Glutamate + CTP + 2 H+ in the cytosol. CTP synthase (EC 6.3.4.2), encoded by hhm:BN341_18130 or hjo:AY555_08870.
- ATP + NH3 + UTP => ADP + Phosphate + CTP + 2 H+ in the cytosol. Utp:Ammonia Ligase (Adp-Forming) (EC 6.3.4.2), encoded by hhm:BN341_18130 or hjo:AY555_08870.
- ATP + UDP <=> ADP + UTP in the cytosol. ATP:UDP phosphotransferase (EC 2.7.4.6), encoded by hjo:AY555_05725.
- 2'-Deoxy-5-hydroxymethylcytidine-5'-diphosphate + ATP <=> 2'-Deoxy-5-hydroxymethylcytidine-5'-triphosphate + ADP in the cytosol. Atp:2'-Deoxy-5-Hydroxymethylcytidine-5'-Diphosphate Phosphotransferase (EC 2.7.4.6), encoded by hjo:AY555_05725.
- H2O + CMP <=> Cytosine + alpha-D-Ribose 5-phosphate in the cytosol. Cytidine-5'-Monophosphate Phosphoribohydrolase (EC 3.2.2.10), encoded by kim:G3T16_07930 or pin:Ping_2775.
- H+ + Orotidylic acid => CO2 + UMP in the cytosol. ODCase (EC 4.1.1.23), encoded by hjo:AY555_01790.

Genes: vpn:A21D_00711, mdv:C5Q96_06450, hjo:AY555_08610, hjo:AY555_03695, gct:GC56T3_0826, hjo:AY555_04070, dau:Daud_2046, hjo:AY555_07090, hjo:AY555_08560, hjo:AY555_01315, ipo:Ilyop_2474, msp:Mspyr1_52030, hjo:AY555_04130, acti:UA75_19430, hhm:BN341_18130, hjo:AY555_08870, hjo:AY555_02995, mmas:MYMAC_006564, psyt:DSAG12_00285, hjo:AY555_00590, hjo:AY555_06600, hjo:AY555_01125, hjo:AY555_09265, hjo:AY555_01120, hjo:AY555_07760, hjo:AY555_02660, rgn:RGna_17150, dfs:HGD76_05400, hjo:AY555_09675, hjo:AY555_09135, hjo:AY555_07085, hjo:AY555_06940, haxi:HAALTHF_04080n, hjo:AY555_01290, hjo:AY555_01285, hjo:AY555_02220, hjo:AY555_05725, hjo:AY555_05685, kim:G3T16_07930, pin:Ping_2775, hjo:AY555_01790, hjo:AY555_08455, hjo:AY555_09130